modelSCE_galactosidase (edkerk/pcSecYeastSpecies): Transport (part 31 of 43)
Organism: Saccharomyces cerevisiae S288C
9745 reactions and 290 genes.
The model file names no subsystems; reactions are grouped by the subsystem or pathway that their identifiers have in BiGG, VMH, KEGG or MetaCyc, so a group may be only a fragment of its pathway.

- YMR256C_subunit [mitochondrion] -> YMR256C_subunit [cytoplasm]. export YMR256C subunit from m, no gene assigned.
- YMR267W_peptide [cytoplasm] -> YMR267W_peptide [mitochondrion]. Importing YMR267W into m, no gene assigned.
- YMR267W_subunit [mitochondrion] -> YMR267W_subunit [cytoplasm]. export YMR267W subunit from m, no gene assigned.
- 10 H2O [cytoplasm] + 10 ATP [cytoplasm] + YMR272C_translocate_3 [cytoplasm] -> 10 H+ [cytoplasm] + 10 phosphate [cytoplasm] + 10 ADP [cytoplasm] + YMR272C [endoplasmic reticulum]. YMR272C_Post_translation_PSTA_sec_BIP_NEFS_complex, no gene assigned.
- 8 Ubiquitin_for_Transfer [cytoplasm] + YMR272C_misf_G5 [endoplasmic reticulum] -> 8 Ubiquitin [cytoplasm] + YMR272C_misf_G6 [cytoplasm]. YMR272C_ERADM_sec_Sbh1p_Sss1p_Ssh1p_Cdc48p_Ubx2p_Ufd1p_Npl4p_complex, no gene assigned.
- YMR272C_COP_coated [endoplasmic reticulum] -> YMR272C_COP_coated [cytoplasm]. YMR272C_COPII_common_ERGLA_Sec12p_Sar1p_Sec23p_Sec24p_Erv29p COPII formation, no gene assigned.
- H2O [cytoplasm] + GTP [cytoplasm] + YMR272C_COP_coated [cytoplasm] -> H+ [cytoplasm] + phosphate [cytoplasm] + GDP [cytoplasm] + YMR272C [Golgi]. YMR272C_COPII_common_ERGLA_Ypt1p_Uso1p_bug1p_Bet3p_Bet5p_Trs20p_Trs23p_Trs31p_Trs33p COPII fusion, no gene assigned.
- 2 H2O [cytoplasm] + 2 GTP [cytoplasm] + YMR272C_mature [Golgi] -> 2 H+ [cytoplasm] + 2 phosphate [cytoplasm] + 2 GDP [cytoplasm] + YMR272C_mature_COPI_G1 [cytoplasm]. YMR272C mature GLER COPI formation Arf1p Gea1p Gea2p Rer1p Erd2p Cop1p Sec26p Sec27p Sec21p Ret2p Sec28p Ret3p, no gene assigned.
- YMR272C_mature_COPI_G1 [cytoplasm] -> YMR272C_mature [endoplasmic reticulum]. YMR272C mature GLER COPI uncoating and fission Rer1p Ret2p Cop1p Sec27p Sec21p Bet1p, no gene assigned.
- YMR272C_mature [endoplasmic reticulum] -> YMR272C_folding [endoplasmic reticulum membrane]. YMR272C_mature_GLER3_final demand, no gene assigned.
- YMR272C_folding [endoplasmic reticulum membrane] -> r_0260_complex [cytoplasm]. r_0260_complex_formation, no gene assigned.
- YMR272C_folding [endoplasmic reticulum membrane] -> r_0262_complex [cytoplasm]. r_0262_complex_formation, no gene assigned.
- YMR272C_folding [endoplasmic reticulum membrane] -> r_0267_complex [cytoplasm]. r_0267_complex_formation, no gene assigned.
- YMR272C_folding [endoplasmic reticulum membrane] -> r_0268_complex [cytoplasm]. r_0268_complex_formation, no gene assigned.
- YMR272C_folding [endoplasmic reticulum membrane] -> r_0269_complex [cytoplasm]. r_0269_complex_formation, no gene assigned.
- YMR272C_folding [endoplasmic reticulum membrane] -> r_0270_complex [cytoplasm]. r_0270_complex_formation, no gene assigned.
- H2O [cytoplasm] + YMR281W_translocate_3 [cytoplasm] -> YMR281W [endoplasmic reticulum] + YMR281W_sp [endoplasmic reticulum]. YMR281W Signal peptidase, no gene assigned.
- YMR281W_sp [endoplasmic reticulum] -> YMR281W_sp [cytoplasm]. YMR281W_export sp to cytosol, no gene assigned.
- 8 Ubiquitin_for_Transfer [cytoplasm] + YMR281W_misf_G5 [endoplasmic reticulum] -> 8 Ubiquitin [cytoplasm] + YMR281W_misf_G6 [cytoplasm]. YMR281W_ERADM_sec_Sbh1p_Sss1p_Ssh1p_Cdc48p_Ubx2p_Ufd1p_Npl4p_complex, no gene assigned.
- YMR281W_COP_coated [endoplasmic reticulum] -> YMR281W_COP_coated [cytoplasm]. YMR281W_COPII_common_ERGLA_Sec12p_Sar1p_Sec23p_Sec24p_Erv29p COPII formation, no gene assigned.
- H2O [cytoplasm] + GTP [cytoplasm] + YMR281W_COP_coated [cytoplasm] -> H+ [cytoplasm] + phosphate [cytoplasm] + GDP [cytoplasm] + YMR281W [Golgi]. YMR281W_COPII_common_ERGLA_Ypt1p_Uso1p_bug1p_Bet3p_Bet5p_Trs20p_Trs23p_Trs31p_Trs33p COPII fusion, no gene assigned.
- 2 H2O [cytoplasm] + 2 GTP [cytoplasm] + YMR281W_mature [Golgi] -> 2 H+ [cytoplasm] + 2 phosphate [cytoplasm] + 2 GDP [cytoplasm] + YMR281W_mature_COPI_G1 [cytoplasm]. YMR281W mature GLER COPI formation Arf1p Gea1p Gea2p Rer1p Erd2p Cop1p Sec26p Sec27p Sec21p Ret2p Sec28p Ret3p, no gene assigned.
- YMR281W_mature_COPI_G1 [cytoplasm] -> YMR281W_mature [endoplasmic reticulum]. YMR281W mature GLER COPI uncoating and fission Rer1p Ret2p Cop1p Sec27p Sec21p Bet1p, no gene assigned.
- YMR281W_mature [endoplasmic reticulum] -> YMR281W_folding [endoplasmic reticulum membrane]. YMR281W_mature_GLER3_final demand, no gene assigned.
- YMR281W_folding [endoplasmic reticulum membrane] -> r_0518_fwd_complex [cytoplasm]. r_0518_fwd_complex_formation, no gene assigned.
- YMR281W_folding [endoplasmic reticulum membrane] -> r_0518_rvs_complex [cytoplasm]. r_0518_rvs_complex_formation, no gene assigned.
- YMR281W_folding [endoplasmic reticulum membrane] -> r_4702_complex [cytoplasm]. r_4702_complex_formation, no gene assigned.
- YMR293C_peptide [cytoplasm] -> YMR293C_peptide [mitochondrion]. Importing YMR293C into m, no gene assigned.
- YMR293C_subunit [mitochondrion] -> YMR293C_subunit [cytoplasm]. export YMR293C subunit from m, no gene assigned.
- 14 H2O [cytoplasm] + 14 ATP [cytoplasm] + YMR296C_translocate_3 [cytoplasm] -> 14 H+ [cytoplasm] + 14 phosphate [cytoplasm] + 14 ADP [cytoplasm] + YMR296C [endoplasmic reticulum]. YMR296C_Post_translation_PSTA_sec_BIP_NEFS_complex, no gene assigned.
- 8 Ubiquitin_for_Transfer [cytoplasm] + YMR296C_misf_G5 [endoplasmic reticulum] -> 8 Ubiquitin [cytoplasm] + YMR296C_misf_G6 [cytoplasm]. YMR296C_ERADM_sec_Sbh1p_Sss1p_Ssh1p_Cdc48p_Ubx2p_Ufd1p_Npl4p_complex, no gene assigned.
- YMR296C_COP_coated [endoplasmic reticulum] -> YMR296C_COP_coated [cytoplasm]. YMR296C_COPII_common_ERGLA_Sec12p_Sar1p_Sec23p_Sec24p_Erv29p COPII formation, no gene assigned.
- H2O [cytoplasm] + GTP [cytoplasm] + YMR296C_COP_coated [cytoplasm] -> H+ [cytoplasm] + phosphate [cytoplasm] + GDP [cytoplasm] + YMR296C [Golgi]. YMR296C_COPII_common_ERGLA_Ypt1p_Uso1p_bug1p_Bet3p_Bet5p_Trs20p_Trs23p_Trs31p_Trs33p COPII fusion, no gene assigned.
- 2 H2O [cytoplasm] + 2 GTP [cytoplasm] + YMR296C_mature [Golgi] -> 2 H+ [cytoplasm] + 2 phosphate [cytoplasm] + 2 GDP [cytoplasm] + YMR296C_mature_COPI_G1 [cytoplasm]. YMR296C mature GLER COPI formation Arf1p Gea1p Gea2p Rer1p Erd2p Cop1p Sec26p Sec27p Sec21p Ret2p Sec28p Ret3p, no gene assigned.
- YMR296C_mature_COPI_G1 [cytoplasm] -> YMR296C_mature [endoplasmic reticulum]. YMR296C mature GLER COPI uncoating and fission Rer1p Ret2p Cop1p Sec27p Sec21p Bet1p, no gene assigned.
- YMR296C_mature [endoplasmic reticulum] -> YMR296C_folding [endoplasmic reticulum membrane]. YMR296C_mature_GLER3_final demand, no gene assigned.
- H2O [cytoplasm] + YMR298W_translocate_3 [cytoplasm] -> YMR298W [endoplasmic reticulum] + YMR298W_sp [endoplasmic reticulum]. YMR298W Signal peptidase, no gene assigned.
- YMR298W_sp [endoplasmic reticulum] -> YMR298W_sp [cytoplasm]. YMR298W_export sp to cytosol, no gene assigned.
- 8 Ubiquitin_for_Transfer [cytoplasm] + YMR298W_misf_G5 [endoplasmic reticulum] -> 8 Ubiquitin [cytoplasm] + YMR298W_misf_G6 [cytoplasm]. YMR298W_ERADM_sec_Sbh1p_Sss1p_Ssh1p_Cdc48p_Ubx2p_Ufd1p_Npl4p_complex, no gene assigned.
- YMR298W_COP_coated [endoplasmic reticulum] -> YMR298W_COP_coated [cytoplasm]. YMR298W_COPII_common_ERGLA_Sec12p_Sar1p_Sec23p_Sec24p_Erv29p COPII formation, no gene assigned.
- H2O [cytoplasm] + GTP [cytoplasm] + YMR298W_COP_coated [cytoplasm] -> H+ [cytoplasm] + phosphate [cytoplasm] + GDP [cytoplasm] + YMR298W [Golgi]. YMR298W_COPII_common_ERGLA_Ypt1p_Uso1p_bug1p_Bet3p_Bet5p_Trs20p_Trs23p_Trs31p_Trs33p COPII fusion, no gene assigned.
- 2 H2O [cytoplasm] + 2 GTP [cytoplasm] + YMR298W_mature [Golgi] -> 2 H+ [cytoplasm] + 2 phosphate [cytoplasm] + 2 GDP [cytoplasm] + YMR298W_mature_COPI_G1 [cytoplasm]. YMR298W mature GLER COPI formation Arf1p Gea1p Gea2p Rer1p Erd2p Cop1p Sec26p Sec27p Sec21p Ret2p Sec28p Ret3p, no gene assigned.
- YMR298W_mature_COPI_G1 [cytoplasm] -> YMR298W_mature [endoplasmic reticulum]. YMR298W mature GLER COPI uncoating and fission Rer1p Ret2p Cop1p Sec27p Sec21p Bet1p, no gene assigned.
- YMR298W_mature [endoplasmic reticulum] -> YMR298W_folding [endoplasmic reticulum membrane]. YMR298W_mature_GLER3_final demand, no gene assigned.
- YMR301C_peptide [cytoplasm] -> YMR301C_peptide [mitochondrion]. Importing YMR301C into m, no gene assigned.
- YMR301C_subunit [mitochondrion] -> YMR301C_subunit [cytoplasm]. export YMR301C subunit from m, no gene assigned.
- 45 H2O [cytoplasm] + 45 ATP [cytoplasm] + YMR306W_translocate_3 [cytoplasm] -> 45 H+ [cytoplasm] + 45 phosphate [cytoplasm] + 45 ADP [cytoplasm] + YMR306W [endoplasmic reticulum]. YMR306W_Post_translation_PSTA_sec_BIP_NEFS_complex, no gene assigned.
- 8 Ubiquitin_for_Transfer [cytoplasm] + YMR306W_M9_misf_G5 [endoplasmic reticulum] -> 8 Ubiquitin [cytoplasm] + YMR306W_M9_misf_G6 [cytoplasm]. YMR306W_M9_Survaliancecplx formation of misfoled protein_Yos9p_Hrd1p_Hrd3p, no gene assigned.
- YMR306W_M9_misf_G6 [cytoplasm] -> 16 N-acetyl-alpha-D-glucosamine 1-phosphate [cytoplasm] + 56 D-mannose [endoplasmic reticulum] + YMR306W_misfolding [cytoplasm]. YMR306W M9 ERAD sec Dsk2p Rad23p Png1p Uba1p complex, no gene assigned.
- YMR306W_M8_COP_coated [endoplasmic reticulum] -> YMR306W_M8_COP_coated [cytoplasm]. YMR306W_M8_COPII_common_ERGLA_Sec12p_Sar1p_Sec23p_Sec24p_Erv29p COPII formation, no gene assigned.
- H2O [cytoplasm] + GTP [cytoplasm] + YMR306W_M8_COP_coated [cytoplasm] -> H+ [cytoplasm] + phosphate [cytoplasm] + GDP [cytoplasm] + YMR306W_M8 [Golgi]. YMR306W_M8_COPII_common_ERGLA_Ypt1p_Uso1p_bug1p_Bet3p_Bet5p_Trs20p_Trs23p_Trs31p_Trs33p COPII fusion, no gene assigned.
- YMR306W_M8_GNG_G4_mature [Golgi] -> YMR306W_folding [mitochondrion]. YMR306W M8 GNG G4 mature transportFromGolgiToOthercompartment, no gene assigned.
- YMR306W_folding [mitochondrion] -> r_0005_2_complex [cytoplasm]. r_0005_2_complex_formation, no gene assigned.
- YMR313C_peptide [cytoplasm] -> YMR313C_peptide [lipid particle]. Importing YMR313C into lp, no gene assigned.
- YMR313C_subunit [lipid particle] -> YMR313C_subunit [cytoplasm]. export YMR313C subunit from lp, no gene assigned.
- 14 H2O [cytoplasm] + 14 ATP [cytoplasm] + YMR319C_translocate_3 [cytoplasm] -> 14 H+ [cytoplasm] + 14 phosphate [cytoplasm] + 14 ADP [cytoplasm] + YMR319C [endoplasmic reticulum]. YMR319C_Post_translation_PSTA_sec_BIP_NEFS_complex, no gene assigned.
- 8 Ubiquitin_for_Transfer [cytoplasm] + YMR319C_misf_G5 [endoplasmic reticulum] -> 8 Ubiquitin [cytoplasm] + YMR319C_misf_G6 [cytoplasm]. YMR319C_Survaliancecplx formation of misfoled protein_Yos9p_Hrd1p_Hrd3p, no gene assigned.
- YMR319C_COP_coated [endoplasmic reticulum] -> YMR319C_COP_coated [cytoplasm]. YMR319C_COPII_common_ERGLA_Sec12p_Sar1p_Sec23p_Sec24p_Erv29p COPII formation, no gene assigned.
- H2O [cytoplasm] + GTP [cytoplasm] + YMR319C_COP_coated [cytoplasm] -> H+ [cytoplasm] + phosphate [cytoplasm] + GDP [cytoplasm] + YMR319C [Golgi]. YMR319C_COPII_common_ERGLA_Ypt1p_Uso1p_bug1p_Bet3p_Bet5p_Trs20p_Trs23p_Trs31p_Trs33p COPII fusion, no gene assigned.
- H2O [cytoplasm] + GTP [cytoplasm] + YMR319C_mature [Golgi] -> H+ [cytoplasm] + phosphate [cytoplasm] + GDP [cytoplasm] + YMR319C_folding [cell envelope]. YMR319C mature LDSV Arf1p Sec3p Sec5p Sec6p Sec8p Sec10p Sec15p Exo70p Exo84p Sec4p Chc1p Clc1p, no gene assigned.
- YMR319C_folding [cell envelope] -> r_1178_1_complex [cytoplasm]. r_1178_1_complex_formation, no gene assigned.
- YNL003C_peptide [cytoplasm] -> YNL003C_peptide [mitochondrion]. Importing YNL003C into m, no gene assigned.
- YNL003C_subunit [mitochondrion] -> YNL003C_subunit [cytoplasm]. export YNL003C subunit from m, no gene assigned.
- H2O [cytoplasm] + YNL029C_translocate_3 [cytoplasm] -> YNL029C [endoplasmic reticulum] + YNL029C_sp [endoplasmic reticulum]. YNL029C Signal peptidase, no gene assigned.
- YNL029C_sp [endoplasmic reticulum] -> YNL029C_sp [cytoplasm]. YNL029C_export sp to cytosol, no gene assigned.
- 8 Ubiquitin_for_Transfer [cytoplasm] + YNL029C_M9_misf_G5 [endoplasmic reticulum] -> 8 Ubiquitin [cytoplasm] + YNL029C_M9_misf_G6 [cytoplasm]. YNL029C M9 ERADM sec Sbh1p Sss1p Ssh1p Cdc48p Ubx2p Ufd1p Npl4p complex, no gene assigned.
- YNL029C_M9_misf_G6 [cytoplasm] -> 2 N-acetyl-alpha-D-glucosamine 1-phosphate [cytoplasm] + 7 D-mannose [endoplasmic reticulum] + YNL029C_misfolding [cytoplasm]. YNL029C M9 ERAD sec Dsk2p Rad23p Png1p Uba1p complex, no gene assigned.
- YNL029C_M8_COP_coated [endoplasmic reticulum] -> YNL029C_M8_COP_coated [cytoplasm]. YNL029C_M8_COPII_common_ERGLA_Sec12p_Sar1p_Sec23p_Sec24p_Erv29p COPII formation, no gene assigned.
- H2O [cytoplasm] + GTP [cytoplasm] + YNL029C_M8_COP_coated [cytoplasm] -> H+ [cytoplasm] + phosphate [cytoplasm] + GDP [cytoplasm] + YNL029C_M8 [Golgi]. YNL029C_M8_COPII_common_ERGLA_Ypt1p_Uso1p_bug1p_Bet3p_Bet5p_Trs20p_Trs23p_Trs31p_Trs33p COPII fusion, no gene assigned.
- 2 H2O [cytoplasm] + 2 GTP [cytoplasm] + YNL029C_M8_GNG_G4_mature [Golgi] -> 2 H+ [cytoplasm] + 2 phosphate [cytoplasm] + 2 GDP [cytoplasm] + YNL029C_M8_GNG_G4_mature_COPI_G1 [cytoplasm]. YNL029C M8 GNG G4 mature GLER COPI formation Arf1p Gea1p Gea2p Rer1p Erd2p Cop1p Sec26p Sec27p Sec21p Ret2p Sec28p Ret3p, no gene assigned.
- YNL029C_M8_GNG_G4_mature_COPI_G1 [cytoplasm] -> YNL029C_mature [endoplasmic reticulum]. YNL029C M8 GNG G4 mature GLER COPI uncoating and fission Rer1p Ret2p Cop1p Sec27p Sec21p Bet1p, no gene assigned.
- YNL037C_peptide [cytoplasm] -> YNL037C_peptide [mitochondrion]. Importing YNL037C into m, no gene assigned.
- YNL037C_subunit [mitochondrion] -> YNL037C_subunit [cytoplasm]. export YNL037C subunit from m, no gene assigned.
- YNL038W_translocate_2 [cytoplasm] -> YNL038W [endoplasmic reticulum]. YNL038W_Post_translation_PSTB_sec_Get1_Get2_complex, no gene assigned.
- YNL038W_GPI_G1 [endoplasmic reticulum] -> palmitate [endoplasmic reticulum membrane] + YNL038W_GPI_G2 [endoplasmic reticulum]. YNL038W_GPI_removes the acyl chain from the inositol_Bst1p, no gene assigned.
- 8 Ubiquitin_for_Transfer [cytoplasm] + YNL038W_GPI_G6_misf_G5 [endoplasmic reticulum] -> 8 Ubiquitin [cytoplasm] + YNL038W_GPI_G6_misf_G6 [cytoplasm]. YNL038W_GPI_G6_Survaliancecplx formation of misfoled protein_Yos9p_Hrd1p_Hrd3p, no gene assigned.
- YNL038W_GPI_G6_GPI_G1_COP [endoplasmic reticulum] -> YNL038W_GPI_G6_GPI_G2_COP [cytoplasm]. YNL038W_GPI_G6_COPII_GPI_ERGLB_Sec13p_Sec31p_Sec16p_Sed4p_Sec5p_Sec17p COPII formation, no gene assigned.
- H2O [cytoplasm] + GTP [cytoplasm] + YNL038W_GPI_G6_GPI_G2_COP [cytoplasm] -> H+ [cytoplasm] + phosphate [cytoplasm] + GDP [cytoplasm] + YNL038W_GPI_G6 [Golgi]. YNL038W_GPI_G6_COPII_GPI_ERGLB_Ypt1p_Uso1p_bug1p_Bet3p_Bet5p_Trs20p_Trs23p_Trs31p_Trs33p COPII fusion, no gene assigned.
- YNL038W_GPI_G6_mature [Golgi] -> YNL038W_folding [cytoplasm]. YNL038W GPI G6 mature transportFromGolgiToOthercompartment, no gene assigned.
- H2O [cytoplasm] + YNL048W_translocate_3 [cytoplasm] -> YNL048W [endoplasmic reticulum] + YNL048W_sp [endoplasmic reticulum]. YNL048W Signal peptidase, no gene assigned.
- YNL048W_sp [endoplasmic reticulum] -> YNL048W_sp [cytoplasm]. YNL048W_export sp to cytosol, no gene assigned.
- 8 Ubiquitin_for_Transfer [cytoplasm] + YNL048W_M9_misf_G5 [endoplasmic reticulum] -> 8 Ubiquitin [cytoplasm] + YNL048W_M9_misf_G6 [cytoplasm]. YNL048W M9 ERADM sec Sbh1p Sss1p Ssh1p Cdc48p Ubx2p Ufd1p Npl4p complex, no gene assigned.
- YNL048W_M9_misf_G6 [cytoplasm] -> 8 N-acetyl-alpha-D-glucosamine 1-phosphate [cytoplasm] + 28 D-mannose [endoplasmic reticulum] + YNL048W_misfolding [cytoplasm]. YNL048W M9 ERAD sec Dsk2p Rad23p Png1p Uba1p complex, no gene assigned.
- YNL048W_M8_COP_coated [endoplasmic reticulum] -> YNL048W_M8_COP_coated [cytoplasm]. YNL048W_M8_COPII_common_ERGLA_Sec12p_Sar1p_Sec23p_Sec24p_Erv29p COPII formation, no gene assigned.
- H2O [cytoplasm] + GTP [cytoplasm] + YNL048W_M8_COP_coated [cytoplasm] -> H+ [cytoplasm] + phosphate [cytoplasm] + GDP [cytoplasm] + YNL048W_M8 [Golgi]. YNL048W_M8_COPII_common_ERGLA_Ypt1p_Uso1p_bug1p_Bet3p_Bet5p_Trs20p_Trs23p_Trs31p_Trs33p COPII fusion, no gene assigned.
- 2 H2O [cytoplasm] + 2 GTP [cytoplasm] + YNL048W_M8_GNG_G4_mature [Golgi] -> 2 H+ [cytoplasm] + 2 phosphate [cytoplasm] + 2 GDP [cytoplasm] + YNL048W_M8_GNG_G4_mature_COPI_G1 [cytoplasm]. YNL048W M8 GNG G4 mature GLER COPI formation Arf1p Gea1p Gea2p Rer1p Erd2p Cop1p Sec26p Sec27p Sec21p Ret2p Sec28p Ret3p, no gene assigned.
- YNL048W_M8_GNG_G4_mature_COPI_G1 [cytoplasm] -> YNL048W_mature [endoplasmic reticulum]. YNL048W M8 GNG G4 mature GLER COPI uncoating and fission Rer1p Ret2p Cop1p Sec27p Sec21p Bet1p, no gene assigned.
- YNL048W_mature [endoplasmic reticulum] -> YNL048W_folding [endoplasmic reticulum membrane]. YNL048W_M8_GNG_G4_mature_GLER3_final demand, no gene assigned.
- YNL048W_folding [endoplasmic reticulum membrane] -> r_4310_fwd_complex [cytoplasm]. r_4310_fwd_complex_formation, no gene assigned.
- YNL048W_folding [endoplasmic reticulum membrane] -> r_4310_rvs_complex [cytoplasm]. r_4310_rvs_complex_formation, no gene assigned.
- YNL048W_folding [endoplasmic reticulum membrane] -> r_4311_fwd_complex [cytoplasm]. r_4311_fwd_complex_formation, no gene assigned.
- YNL048W_folding [endoplasmic reticulum membrane] -> r_4311_rvs_complex [cytoplasm]. r_4311_rvs_complex_formation, no gene assigned.
- YNL048W_folding [endoplasmic reticulum membrane] -> r_4678_complex [cytoplasm]. r_4678_complex_formation, no gene assigned.
- YNL048W_folding [endoplasmic reticulum membrane] -> r_4679_complex [cytoplasm]. r_4679_complex_formation, no gene assigned.
- YNL052W_peptide [cytoplasm] -> YNL052W_peptide [mitochondrion]. Importing YNL052W into m, no gene assigned.
- YNL052W_subunit [mitochondrion] -> YNL052W_subunit [cytoplasm]. export YNL052W subunit from m, no gene assigned.
- 15 H2O [cytoplasm] + 15 ATP [cytoplasm] + YNL065W_translocate_3 [cytoplasm] -> 15 H+ [cytoplasm] + 15 phosphate [cytoplasm] + 15 ADP [cytoplasm] + YNL065W [endoplasmic reticulum]. YNL065W_Post_translation_PSTA_sec_BIP_NEFS_complex, no gene assigned.
- 8 Ubiquitin_for_Transfer [cytoplasm] + YNL065W_misf_G5 [endoplasmic reticulum] -> 8 Ubiquitin [cytoplasm] + YNL065W_misf_G6 [cytoplasm]. YNL065W_Survaliancecplx formation of misfoled protein_Yos9p_Hrd1p_Hrd3p, no gene assigned.
- YNL065W_COP_coated [endoplasmic reticulum] -> YNL065W_COP_coated [cytoplasm]. YNL065W_COPII_common_ERGLA_Sec12p_Sar1p_Sec23p_Sec24p_Erv29p COPII formation, no gene assigned.
- H2O [cytoplasm] + GTP [cytoplasm] + YNL065W_COP_coated [cytoplasm] -> H+ [cytoplasm] + phosphate [cytoplasm] + GDP [cytoplasm] + YNL065W [Golgi]. YNL065W_COPII_common_ERGLA_Ypt1p_Uso1p_bug1p_Bet3p_Bet5p_Trs20p_Trs23p_Trs31p_Trs33p COPII fusion, no gene assigned.
- H2O [cytoplasm] + GTP [cytoplasm] + YNL065W_mature [Golgi] -> H+ [cytoplasm] + phosphate [cytoplasm] + GDP [cytoplasm] + YNL065W_folding [cell envelope]. YNL065W mature LDSV Arf1p Sec3p Sec5p Sec6p Sec8p Sec10p Sec15p Exo70p Exo84p Sec4p Chc1p Clc1p, no gene assigned.
- YNL065W_folding [cell envelope] -> r_1795_fwd_complex [cytoplasm]. r_1795_fwd_complex_formation, no gene assigned.
- YNL065W_folding [cell envelope] -> r_1795_rvs_complex [cytoplasm]. r_1795_rvs_complex_formation, no gene assigned.
- YNL065W_folding [cell envelope] -> r_1816_fwd_complex [cytoplasm]. r_1816_fwd_complex_formation, no gene assigned.
- YNL065W_folding [cell envelope] -> r_1816_rvs_complex [cytoplasm]. r_1816_rvs_complex_formation, no gene assigned.
- YNL065W_folding [cell envelope] -> r_2190_fwd_complex [cytoplasm]. r_2190_fwd_complex_formation, no gene assigned.
- YNL065W_folding [cell envelope] -> r_2190_rvs_complex [cytoplasm]. r_2190_rvs_complex_formation, no gene assigned.
- YNL065W_folding [cell envelope] -> r_2191_fwd_complex [cytoplasm]. r_2191_fwd_complex_formation, no gene assigned.
- YNL065W_folding [cell envelope] -> r_2191_rvs_complex [cytoplasm]. r_2191_rvs_complex_formation, no gene assigned.
- YNL065W_folding [cell envelope] -> r_4493_fwd_complex [cytoplasm]. r_4493_fwd_complex_formation, no gene assigned.
- YNL065W_folding [cell envelope] -> r_4493_rvs_complex [cytoplasm]. r_4493_rvs_complex_formation, no gene assigned.
- YNL071W_peptide [cytoplasm] -> YNL071W_peptide [mitochondrion]. Importing YNL071W into m, no gene assigned.
- YNL071W_subunit [mitochondrion] -> YNL071W_subunit [cytoplasm]. export YNL071W subunit from m, no gene assigned.
- YNL073W_peptide [cytoplasm] -> YNL073W_peptide [mitochondrion]. Importing YNL073W into m, no gene assigned.
- YNL073W_subunit [mitochondrion] -> YNL073W_subunit [cytoplasm]. export YNL073W subunit from m, no gene assigned.
- 18 H2O [cytoplasm] + 18 ATP [cytoplasm] + YNL101W_translocate_3 [cytoplasm] -> 18 H+ [cytoplasm] + 18 phosphate [cytoplasm] + 18 ADP [cytoplasm] + YNL101W [endoplasmic reticulum]. YNL101W_Post_translation_PSTA_sec_BIP_NEFS_complex, no gene assigned.
- 8 Ubiquitin_for_Transfer [cytoplasm] + YNL101W_misf_G5 [endoplasmic reticulum] -> 8 Ubiquitin [cytoplasm] + YNL101W_misf_G6 [cytoplasm]. YNL101W_Survaliancecplx formation of misfoled protein_Yos9p_Hrd1p_Hrd3p, no gene assigned.
- YNL101W_COP_coated [endoplasmic reticulum] -> YNL101W_COP_coated [cytoplasm]. YNL101W_COPII_common_ERGLA_Sec12p_Sar1p_Sec23p_Sec24p_Erv29p COPII formation, no gene assigned.
- H2O [cytoplasm] + GTP [cytoplasm] + YNL101W_COP_coated [cytoplasm] -> H+ [cytoplasm] + phosphate [cytoplasm] + GDP [cytoplasm] + YNL101W [Golgi]. YNL101W_COPII_common_ERGLA_Ypt1p_Uso1p_bug1p_Bet3p_Bet5p_Trs20p_Trs23p_Trs31p_Trs33p COPII fusion, no gene assigned.
- 4 H2O [cytoplasm] + 4 GTP [cytoplasm] + YNL101W_mature [Golgi] -> 4 H+ [cytoplasm] + 4 phosphate [cytoplasm] + 4 GDP [cytoplasm] + YNL101W_folding [vacuolar membrane]. YNL101W_mature_Direct vacuol transit pathway_Apl6p_Aps3p_Apm3p_Apl5p_Vam3p_Clc1p_Chc1p_Arf1p_Swa2p_Vps1p, no gene assigned.
- YNL101W_folding [vacuolar membrane] -> r_1188_2_complex [cytoplasm]. r_1188_2_complex_formation, no gene assigned.
- YNL101W_folding [vacuolar membrane] -> r_1198_2_complex [cytoplasm]. r_1198_2_complex_formation, no gene assigned.
- YNL101W_folding [vacuolar membrane] -> r_1204_2_complex [cytoplasm]. r_1204_2_complex_formation, no gene assigned.
- YNL101W_folding [vacuolar membrane] -> r_1210_2_complex [cytoplasm]. r_1210_2_complex_formation, no gene assigned.
- YNL101W_folding [vacuolar membrane] -> r_1222_2_complex [cytoplasm]. r_1222_2_complex_formation, no gene assigned.
- YNL129W_peptide [cytoplasm] -> YNL129W_peptide [vacuole]. Importing YNL129W into v, no gene assigned.
- YNL129W_subunit [vacuole] -> YNL129W_subunit [cytoplasm]. export YNL129W subunit from v, no gene assigned.
- YNL130C_peptide [cytoplasm] -> YNL130C_peptide [mitochondrion]. Importing YNL130C into m, no gene assigned.
- YNL130C_subunit [mitochondrion] -> YNL130C_subunit [cytoplasm]. export YNL130C subunit from m, no gene assigned.
- H2O [cytoplasm] + YNL142W_translocate_3 [cytoplasm] -> YNL142W [endoplasmic reticulum] + YNL142W_sp [endoplasmic reticulum]. YNL142W Signal peptidase, no gene assigned.
- YNL142W_sp [endoplasmic reticulum] -> YNL142W_sp [cytoplasm]. YNL142W_export sp to cytosol, no gene assigned.
- 8 Ubiquitin_for_Transfer [cytoplasm] + YNL142W_M9_misf_G5 [endoplasmic reticulum] -> 8 Ubiquitin [cytoplasm] + YNL142W_M9_misf_G6 [cytoplasm]. YNL142W_M9_Survaliancecplx formation of misfoled protein_Yos9p_Hrd1p_Hrd3p, no gene assigned.
- YNL142W_M9_misf_G6 [cytoplasm] -> 2 N-acetyl-alpha-D-glucosamine 1-phosphate [cytoplasm] + 7 D-mannose [endoplasmic reticulum] + YNL142W_misfolding [cytoplasm]. YNL142W M9 ERAD sec Dsk2p Rad23p Png1p Uba1p complex, no gene assigned.
- YNL142W_M8_COP_coated [endoplasmic reticulum] -> YNL142W_M8_COP_coated [cytoplasm]. YNL142W_M8_COPII_common_ERGLA_Sec12p_Sar1p_Sec23p_Sec24p_Erv29p COPII formation, no gene assigned.
- H2O [cytoplasm] + GTP [cytoplasm] + YNL142W_M8_COP_coated [cytoplasm] -> H+ [cytoplasm] + phosphate [cytoplasm] + GDP [cytoplasm] + YNL142W_M8 [Golgi]. YNL142W_M8_COPII_common_ERGLA_Ypt1p_Uso1p_bug1p_Bet3p_Bet5p_Trs20p_Trs23p_Trs31p_Trs33p COPII fusion, no gene assigned.
- H2O [cytoplasm] + GTP [cytoplasm] + YNL142W_M8_GNG_G4_mature [Golgi] -> H+ [cytoplasm] + phosphate [cytoplasm] + GDP [cytoplasm] + YNL142W_folding [cell envelope]. YNL142W M8 GNG G4 mature LDSV Arf1p Sec3p Sec5p Sec6p Sec8p Sec10p Sec15p Exo70p Exo84p Sec4p Chc1p Clc1p, no gene assigned.
- 3 YNL142W_folding [cell envelope] -> r_1115_3_fwd_complex [cytoplasm]. r_1115_3_fwd_complex_formation, no gene assigned.
- 3 YNL142W_folding [cell envelope] -> r_1115_3_rvs_complex [cytoplasm]. r_1115_3_rvs_complex_formation, no gene assigned.
- YNL169C_peptide [cytoplasm] -> YNL169C_peptide [mitochondrion]. Importing YNL169C into m, no gene assigned.
- YNL169C_subunit [mitochondrion] -> YNL169C_subunit [cytoplasm]. export YNL169C subunit from m, no gene assigned.
- 28 H2O [cytoplasm] + 28 ATP [cytoplasm] + YNL192W_translocate_3 [cytoplasm] -> 28 H+ [cytoplasm] + 28 phosphate [cytoplasm] + 28 ADP [cytoplasm] + YNL192W [endoplasmic reticulum]. YNL192W_Post_translation_PSTA_sec_BIP_NEFS_complex, no gene assigned.
- 8 Ubiquitin_for_Transfer [cytoplasm] + YNL192W_misf_G5 [endoplasmic reticulum] -> 8 Ubiquitin [cytoplasm] + YNL192W_misf_G6 [cytoplasm]. YNL192W_Survaliancecplx formation of misfoled protein_Yos9p_Hrd1p_Hrd3p, no gene assigned.
- YNL192W_COP_coated [endoplasmic reticulum] -> YNL192W_COP_coated [cytoplasm]. YNL192W_COPII_common_ERGLA_Sec12p_Sar1p_Sec23p_Sec24p_Erv29p COPII formation, no gene assigned.
- H2O [cytoplasm] + GTP [cytoplasm] + YNL192W_COP_coated [cytoplasm] -> H+ [cytoplasm] + phosphate [cytoplasm] + GDP [cytoplasm] + YNL192W [Golgi]. YNL192W_COPII_common_ERGLA_Ypt1p_Uso1p_bug1p_Bet3p_Bet5p_Trs20p_Trs23p_Trs31p_Trs33p COPII fusion, no gene assigned.
- H2O [cytoplasm] + GTP [cytoplasm] + YNL192W_mature [Golgi] -> H+ [cytoplasm] + phosphate [cytoplasm] + GDP [cytoplasm] + YNL192W_folding [cell envelope]. YNL192W mature LDSV Arf1p Sec3p Sec5p Sec6p Sec8p Sec10p Sec15p Exo70p Exo84p Sec4p Chc1p Clc1p, no gene assigned.
- YNL192W_folding [cell envelope] -> r_0272_3_complex [cytoplasm]. r_0272_3_complex_formation, no gene assigned.
- YNL202W_peptide [cytoplasm] -> YNL202W_peptide [peroxisome]. Importing YNL202W into p, no gene assigned.
- YNL202W_subunit [peroxisome] -> YNL202W_subunit [cytoplasm]. export YNL202W subunit from p, no gene assigned.
- H2O [cytoplasm] + YNL219C_translocate_3 [cytoplasm] -> YNL219C [endoplasmic reticulum] + YNL219C_sp [endoplasmic reticulum]. YNL219C Signal peptidase, no gene assigned.
- YNL219C_sp [endoplasmic reticulum] -> YNL219C_sp [cytoplasm]. YNL219C_export sp to cytosol, no gene assigned.
- 8 Ubiquitin_for_Transfer [cytoplasm] + YNL219C_misf_G5 [endoplasmic reticulum] -> 8 Ubiquitin [cytoplasm] + YNL219C_misf_G6 [cytoplasm]. YNL219C_ERADM_sec_Sbh1p_Sss1p_Ssh1p_Cdc48p_Ubx2p_Ufd1p_Npl4p_complex, no gene assigned.
- YNL219C_COP_coated [endoplasmic reticulum] -> YNL219C_COP_coated [cytoplasm]. YNL219C_COPII_common_ERGLA_Sec12p_Sar1p_Sec23p_Sec24p_Erv29p COPII formation, no gene assigned.
- H2O [cytoplasm] + GTP [cytoplasm] + YNL219C_COP_coated [cytoplasm] -> H+ [cytoplasm] + phosphate [cytoplasm] + GDP [cytoplasm] + YNL219C [Golgi]. YNL219C_COPII_common_ERGLA_Ypt1p_Uso1p_bug1p_Bet3p_Bet5p_Trs20p_Trs23p_Trs31p_Trs33p COPII fusion, no gene assigned.
- 2 H2O [cytoplasm] + 2 GTP [cytoplasm] + YNL219C_mature [Golgi] -> 2 H+ [cytoplasm] + 2 phosphate [cytoplasm] + 2 GDP [cytoplasm] + YNL219C_mature_COPI_G1 [cytoplasm]. YNL219C mature GLER COPI formation Arf1p Gea1p Gea2p Rer1p Erd2p Cop1p Sec26p Sec27p Sec21p Ret2p Sec28p Ret3p, no gene assigned.
- YNL219C_mature_COPI_G1 [cytoplasm] -> YNL219C_mature [endoplasmic reticulum]. YNL219C mature GLER COPI uncoating and fission Rer1p Ret2p Cop1p Sec27p Sec21p Bet1p, no gene assigned.
- YNL219C_mature [endoplasmic reticulum] -> YNL219C_folding [endoplasmic reticulum membrane]. YNL219C_mature_GLER3_final demand, no gene assigned.
- YNL219C_folding [endoplasmic reticulum membrane] -> r_4313_fwd_complex [cytoplasm]. r_4313_fwd_complex_formation, no gene assigned.
- YNL219C_folding [endoplasmic reticulum membrane] -> r_4313_rvs_complex [cytoplasm]. r_4313_rvs_complex_formation, no gene assigned.
- YNL219C_folding [endoplasmic reticulum membrane] -> r_4314_fwd_complex [cytoplasm]. r_4314_fwd_complex_formation, no gene assigned.
- YNL219C_folding [endoplasmic reticulum membrane] -> r_4314_rvs_complex [cytoplasm]. r_4314_rvs_complex_formation, no gene assigned.
- YNL219C_folding [endoplasmic reticulum membrane] -> r_4683_fwd_complex [cytoplasm]. r_4683_fwd_complex_formation, no gene assigned.
- YNL219C_folding [endoplasmic reticulum membrane] -> r_4683_rvs_complex [cytoplasm]. r_4683_rvs_complex_formation, no gene assigned.
- YNL219C_folding [endoplasmic reticulum membrane] -> r_4685_fwd_complex [cytoplasm]. r_4685_fwd_complex_formation, no gene assigned.
- YNL219C_folding [endoplasmic reticulum membrane] -> r_4685_rvs_complex [cytoplasm]. r_4685_rvs_complex_formation, no gene assigned.
- YNL256W_peptide [cytoplasm] -> YNL256W_peptide [mitochondrion]. Importing YNL256W into m, no gene assigned.
- YNL256W_subunit [mitochondrion] -> YNL256W_subunit [cytoplasm]. export YNL256W subunit from m, no gene assigned.
- YNL267W_peptide [cytoplasm] -> YNL267W_peptide [nucleus]. Importing YNL267W into n, no gene assigned.
- YNL267W_subunit [nucleus] -> YNL267W_subunit [cytoplasm]. export YNL267W subunit from n, no gene assigned.
- 15 H2O [cytoplasm] + 15 ATP [cytoplasm] + YNL268W_translocate_3 [cytoplasm] -> 15 H+ [cytoplasm] + 15 phosphate [cytoplasm] + 15 ADP [cytoplasm] + YNL268W [endoplasmic reticulum]. YNL268W_Post_translation_PSTA_sec_BIP_NEFS_complex, no gene assigned.
- 8 Ubiquitin_for_Transfer [cytoplasm] + YNL268W_misf_G5 [endoplasmic reticulum] -> 8 Ubiquitin [cytoplasm] + YNL268W_misf_G6 [cytoplasm]. YNL268W_Survaliancecplx formation of misfoled protein_Yos9p_Hrd1p_Hrd3p, no gene assigned.
- YNL268W_COP_coated [endoplasmic reticulum] -> YNL268W_COP_coated [cytoplasm]. YNL268W_COPII_common_ERGLA_Sec12p_Sar1p_Sec23p_Sec24p_Erv29p COPII formation, no gene assigned.
- H2O [cytoplasm] + GTP [cytoplasm] + YNL268W_COP_coated [cytoplasm] -> H+ [cytoplasm] + phosphate [cytoplasm] + GDP [cytoplasm] + YNL268W [Golgi]. YNL268W_COPII_common_ERGLA_Ypt1p_Uso1p_bug1p_Bet3p_Bet5p_Trs20p_Trs23p_Trs31p_Trs33p COPII fusion, no gene assigned.
- H2O [cytoplasm] + GTP [cytoplasm] + YNL268W_mature [Golgi] -> H+ [cytoplasm] + phosphate [cytoplasm] + GDP [cytoplasm] + YNL268W_folding [cell envelope]. YNL268W mature LDSV Arf1p Sec3p Sec5p Sec6p Sec8p Sec10p Sec15p Exo70p Exo84p Sec4p Chc1p Clc1p, no gene assigned.
- YNL268W_folding [cell envelope] -> r_1213_2_fwd_complex [cytoplasm]. r_1213_2_fwd_complex_formation, no gene assigned.
- YNL268W_folding [cell envelope] -> r_1213_2_rvs_complex [cytoplasm]. r_1213_2_rvs_complex_formation, no gene assigned.
- 14 H2O [cytoplasm] + 14 ATP [cytoplasm] + YNL270C_translocate_3 [cytoplasm] -> 14 H+ [cytoplasm] + 14 phosphate [cytoplasm] + 14 ADP [cytoplasm] + YNL270C [endoplasmic reticulum]. YNL270C_Post_translation_PSTA_sec_BIP_NEFS_complex, no gene assigned.
- 8 Ubiquitin_for_Transfer [cytoplasm] + YNL270C_misf_G5 [endoplasmic reticulum] -> 8 Ubiquitin [cytoplasm] + YNL270C_misf_G6 [cytoplasm]. YNL270C_Survaliancecplx formation of misfoled protein_Yos9p_Hrd1p_Hrd3p, no gene assigned.
- YNL270C_COP_coated [endoplasmic reticulum] -> YNL270C_COP_coated [cytoplasm]. YNL270C_COPII_common_ERGLA_Sec12p_Sar1p_Sec23p_Sec24p_Erv29p COPII formation, no gene assigned.
- H2O [cytoplasm] + GTP [cytoplasm] + YNL270C_COP_coated [cytoplasm] -> H+ [cytoplasm] + phosphate [cytoplasm] + GDP [cytoplasm] + YNL270C [Golgi]. YNL270C_COPII_common_ERGLA_Ypt1p_Uso1p_bug1p_Bet3p_Bet5p_Trs20p_Trs23p_Trs31p_Trs33p COPII fusion, no gene assigned.
- H2O [cytoplasm] + GTP [cytoplasm] + YNL270C_mature [Golgi] -> H+ [cytoplasm] + phosphate [cytoplasm] + GDP [cytoplasm] + YNL270C_folding [cell envelope]. YNL270C mature LDSV Arf1p Sec3p Sec5p Sec6p Sec8p Sec10p Sec15p Exo70p Exo84p Sec4p Chc1p Clc1p, no gene assigned.
- YNL270C_folding [cell envelope] -> r_1184_3_fwd_complex [cytoplasm]. r_1184_3_fwd_complex_formation, no gene assigned.
- YNL270C_folding [cell envelope] -> r_1184_3_rvs_complex [cytoplasm]. r_1184_3_rvs_complex_formation, no gene assigned.
- 14 H2O [cytoplasm] + 14 ATP [cytoplasm] + YNL275W_translocate_3 [cytoplasm] -> 14 H+ [cytoplasm] + 14 phosphate [cytoplasm] + 14 ADP [cytoplasm] + YNL275W [endoplasmic reticulum]. YNL275W_Post_translation_PSTA_sec_BIP_NEFS_complex, no gene assigned.
- 8 Ubiquitin_for_Transfer [cytoplasm] + YNL275W_misf_G5 [endoplasmic reticulum] -> 8 Ubiquitin [cytoplasm] + YNL275W_misf_G6 [cytoplasm]. YNL275W_Survaliancecplx formation of misfoled protein_Yos9p_Hrd1p_Hrd3p, no gene assigned.
- YNL275W_COP_coated [endoplasmic reticulum] -> YNL275W_COP_coated [cytoplasm]. YNL275W_COPII_common_ERGLA_Sec12p_Sar1p_Sec23p_Sec24p_Erv29p COPII formation, no gene assigned.
- H2O [cytoplasm] + GTP [cytoplasm] + YNL275W_COP_coated [cytoplasm] -> H+ [cytoplasm] + phosphate [cytoplasm] + GDP [cytoplasm] + YNL275W [Golgi]. YNL275W_COPII_common_ERGLA_Ypt1p_Uso1p_bug1p_Bet3p_Bet5p_Trs20p_Trs23p_Trs31p_Trs33p COPII fusion, no gene assigned.
- H2O [cytoplasm] + GTP [cytoplasm] + YNL275W_mature [Golgi] -> H+ [cytoplasm] + phosphate [cytoplasm] + GDP [cytoplasm] + YNL275W_folding [cell envelope]. YNL275W mature LDSV Arf1p Sec3p Sec5p Sec6p Sec8p Sec10p Sec15p Exo70p Exo84p Sec4p Chc1p Clc1p, no gene assigned.
- YNL275W_folding [cell envelope] -> r_4588_fwd_complex [cytoplasm]. r_4588_fwd_complex_formation, no gene assigned.
- YNL275W_folding [cell envelope] -> r_4588_rvs_complex [cytoplasm]. r_4588_rvs_complex_formation, no gene assigned.
- 11 H2O [cytoplasm] + 11 ATP [cytoplasm] + YNL280C_translocate_3 [cytoplasm] -> 11 H+ [cytoplasm] + 11 phosphate [cytoplasm] + 11 ADP [cytoplasm] + YNL280C [endoplasmic reticulum]. YNL280C_Post_translation_PSTA_sec_BIP_NEFS_complex, no gene assigned.
- 8 Ubiquitin_for_Transfer [cytoplasm] + YNL280C_misf_G5 [endoplasmic reticulum] -> 8 Ubiquitin [cytoplasm] + YNL280C_misf_G6 [cytoplasm]. YNL280C_ERADM_sec_Sbh1p_Sss1p_Ssh1p_Cdc48p_Ubx2p_Ufd1p_Npl4p_complex, no gene assigned.
- YNL280C_COP_coated [endoplasmic reticulum] -> YNL280C_COP_coated [cytoplasm]. YNL280C_COPII_common_ERGLA_Sec12p_Sar1p_Sec23p_Sec24p_Erv29p COPII formation, no gene assigned.
- H2O [cytoplasm] + GTP [cytoplasm] + YNL280C_COP_coated [cytoplasm] -> H+ [cytoplasm] + phosphate [cytoplasm] + GDP [cytoplasm] + YNL280C [Golgi]. YNL280C_COPII_common_ERGLA_Ypt1p_Uso1p_bug1p_Bet3p_Bet5p_Trs20p_Trs23p_Trs31p_Trs33p COPII fusion, no gene assigned.
- 2 H2O [cytoplasm] + 2 GTP [cytoplasm] + YNL280C_mature [Golgi] -> 2 H+ [cytoplasm] + 2 phosphate [cytoplasm] + 2 GDP [cytoplasm] + YNL280C_mature_COPI_G1 [cytoplasm]. YNL280C mature GLER COPI formation Arf1p Gea1p Gea2p Rer1p Erd2p Cop1p Sec26p Sec27p Sec21p Ret2p Sec28p Ret3p, no gene assigned.
- YNL280C_mature_COPI_G1 [cytoplasm] -> YNL280C_mature [endoplasmic reticulum]. YNL280C mature GLER COPI uncoating and fission Rer1p Ret2p Cop1p Sec27p Sec21p Bet1p, no gene assigned.
- YNL292W_peptide [cytoplasm] -> YNL292W_peptide [nucleus]. Importing YNL292W into n, no gene assigned.
- YNL292W_subunit [nucleus] -> YNL292W_subunit [cytoplasm]. export YNL292W subunit from n, no gene assigned.
- YNL315C_peptide [cytoplasm] -> YNL315C_peptide [mitochondrion]. Importing YNL315C into m, no gene assigned.
- YNL315C_subunit [mitochondrion] -> YNL315C_subunit [cytoplasm]. export YNL315C subunit from m, no gene assigned.
- 14 H2O [cytoplasm] + 14 ATP [cytoplasm] + YNL318C_translocate_3 [cytoplasm] -> 14 H+ [cytoplasm] + 14 phosphate [cytoplasm] + 14 ADP [cytoplasm] + YNL318C [endoplasmic reticulum]. YNL318C_Post_translation_PSTA_sec_BIP_NEFS_complex, no gene assigned.
- 8 Ubiquitin_for_Transfer [cytoplasm] + YNL318C_misf_G5 [endoplasmic reticulum] -> 8 Ubiquitin [cytoplasm] + YNL318C_misf_G6 [cytoplasm]. YNL318C_Survaliancecplx formation of misfoled protein_Yos9p_Hrd1p_Hrd3p, no gene assigned.
- YNL318C_COP_coated [endoplasmic reticulum] -> YNL318C_COP_coated [cytoplasm]. YNL318C_COPII_common_ERGLA_Sec12p_Sar1p_Sec23p_Sec24p_Erv29p COPII formation, no gene assigned.
- H2O [cytoplasm] + GTP [cytoplasm] + YNL318C_COP_coated [cytoplasm] -> H+ [cytoplasm] + phosphate [cytoplasm] + GDP [cytoplasm] + YNL318C [Golgi]. YNL318C_COPII_common_ERGLA_Ypt1p_Uso1p_bug1p_Bet3p_Bet5p_Trs20p_Trs23p_Trs31p_Trs33p COPII fusion, no gene assigned.
- H2O [cytoplasm] + GTP [cytoplasm] + YNL318C_mature [Golgi] -> H+ [cytoplasm] + phosphate [cytoplasm] + GDP [cytoplasm] + YNL318C_folding [cell envelope]. YNL318C mature LDSV Arf1p Sec3p Sec5p Sec6p Sec8p Sec10p Sec15p Exo70p Exo84p Sec4p Chc1p Clc1p, no gene assigned.
- YNL318C_folding [cell envelope] -> r_1135_5_complex [cytoplasm]. r_1135_5_complex_formation, no gene assigned.
- 22 H2O [cytoplasm] + 22 ATP [cytoplasm] + YNL325C_translocate_3 [cytoplasm] -> 22 H+ [cytoplasm] + 22 phosphate [cytoplasm] + 22 ADP [cytoplasm] + YNL325C [endoplasmic reticulum]. YNL325C_Post_translation_PSTA_sec_BIP_NEFS_complex, no gene assigned.
- 8 Ubiquitin_for_Transfer [cytoplasm] + YNL325C_misf_G5 [endoplasmic reticulum] -> 8 Ubiquitin [cytoplasm] + YNL325C_misf_G6 [cytoplasm]. YNL325C_Survaliancecplx formation of misfoled protein_Yos9p_Hrd1p_Hrd3p, no gene assigned.
- YNL325C_COP_coated [endoplasmic reticulum] -> YNL325C_COP_coated [cytoplasm]. YNL325C_COPII_common_ERGLA_Sec12p_Sar1p_Sec23p_Sec24p_Erv29p COPII formation, no gene assigned.
- H2O [cytoplasm] + GTP [cytoplasm] + YNL325C_COP_coated [cytoplasm] -> H+ [cytoplasm] + phosphate [cytoplasm] + GDP [cytoplasm] + YNL325C [Golgi]. YNL325C_COPII_common_ERGLA_Ypt1p_Uso1p_bug1p_Bet3p_Bet5p_Trs20p_Trs23p_Trs31p_Trs33p COPII fusion, no gene assigned.
- 4 H2O [cytoplasm] + 4 GTP [cytoplasm] + YNL325C_mature [Golgi] -> 4 H+ [cytoplasm] + 4 phosphate [cytoplasm] + 4 GDP [cytoplasm] + YNL325C_folding [vacuolar membrane]. YNL325C_mature_Direct vacuol transit pathway_Apl6p_Aps3p_Apm3p_Apl5p_Vam3p_Clc1p_Chc1p_Arf1p_Swa2p_Vps1p, no gene assigned.